One subsystem of Recon3D (esig626/Metabolic_Networks), a genome-scale metabolic model of Homo sapiens: 2851 reactions and 317 genes (part 13 of 17).

reaction | equation | compartment | EC | gene rule | PMID
Transport of TrpGluGly, Extracellular | H+ [extracellular space] + Tryptophanyl-Glutamyl-Glycine [extracellular space] ⇌ H+ [cytosol] + Tryptophanyl-Glutamyl-Glycine [cytosol] | several | - | SLC15A1 or SLC15A2 | -
Transport of TrpGluLeu, Extracellular | H+ [extracellular space] + Tryptophanyl-Glutamyl-Leucine [extracellular space] ⇌ H+ [cytosol] + Tryptophanyl-Glutamyl-Leucine [cytosol] | several | - | SLC15A1 or SLC15A2 | -
Transport of TrpGluPro, Extracellular | H+ [extracellular space] + Tryptophanyl-Glutamyl-Proline [extracellular space] ⇌ H+ [cytosol] + Tryptophanyl-Glutamyl-Proline [cytosol] | several | - | SLC15A1 or SLC15A2 | -
Transport of TrpGlutyr, Extracellular | H+ [extracellular space] + Tryptophanyl-Glutamyl-Tyrosine [extracellular space] ⇌ H+ [cytosol] + Tryptophanyl-Glutamyl-Tyrosine [cytosol] | several | - | SLC15A1 or SLC15A2 | -
Transport of TrpGlyLeu, Extracellular | H+ [extracellular space] + Tryptophanyl-Glycyl-Leucine [extracellular space] ⇌ H+ [cytosol] + Tryptophanyl-Glycyl-Leucine [cytosol] | several | - | SLC15A1 or SLC15A2 | -
Transport of TrpGlyPhe, Extracellular | H+ [extracellular space] + Tryptophanyl-Glycyl-Phenylalanine [extracellular space] ⇌ H+ [cytosol] + Tryptophanyl-Glycyl-Phenylalanine [cytosol] | several | - | SLC15A1 or SLC15A2 | -
Transport of TrpGlyVal, Extracellular | H+ [extracellular space] + Tryptophanyl-Glycyl-Valine [extracellular space] ⇌ H+ [cytosol] + Tryptophanyl-Glycyl-Valine [cytosol] | several | - | SLC15A1 or SLC15A2 | -
Transport of TrpHisMet, Extracellular | H+ [extracellular space] + Tryptophanyl-Histidyl-Methionine [extracellular space] ⇌ H+ [cytosol] + Tryptophanyl-Histidyl-Methionine [cytosol] | several | - | SLC15A1 or SLC15A2 | -
Transport of TrpIleLys, Extracellular | H+ [extracellular space] + Tryptophanyl-Isoleucyl-Lysine [extracellular space] ⇌ H+ [cytosol] + Tryptophanyl-Isoleucyl-Lysine [cytosol] | several | - | SLC15A1 or SLC15A2 | -
Transport of TrpIleTrp, Extracellular | H+ [extracellular space] + Tryptophanyl-Isoleucyl-Tryptophan [extracellular space] ⇌ H+ [cytosol] + Tryptophanyl-Isoleucyl-Tryptophan [cytosol] | several | - | SLC15A1 or SLC15A2 | -
Transport of TrpLeuVal, Extracellular | H+ [extracellular space] + Tryptophanyl-Leucyl-Valine [extracellular space] ⇌ H+ [cytosol] + Tryptophanyl-Leucyl-Valine [cytosol] | several | - | SLC15A1 or SLC15A2 | -
Transport of TrpLys, Extracellular | H+ [extracellular space] + Tryptophanyl-Lysine [extracellular space] ⇌ H+ [cytosol] + Tryptophanyl-Lysine [cytosol] | several | - | SLC15A1 or SLC15A2 | -
Transport of TrpMetArg, Extracellular | H+ [extracellular space] + Tryptophanyl-Methionyl-Arginine [extracellular space] ⇌ H+ [cytosol] + Tryptophanyl-Methionyl-Arginine [cytosol] | several | - | SLC15A1 or SLC15A2 | -
Transport of TrpMetVal, Extracellular | H+ [extracellular space] + Tryptophanyl-Methionyl-Valine [extracellular space] ⇌ H+ [cytosol] + Tryptophanyl-Methionyl-Valine [cytosol] | several | - | SLC15A1 or SLC15A2 | -
Transport of TrpPhe, Extracellular | H+ [extracellular space] + Tryptophanyl-Phenylalanine [extracellular space] ⇌ H+ [cytosol] + Tryptophanyl-Phenylalanine [cytosol] | several | - | SLC15A1 or SLC15A2 | -
Transport of TrpProGly, Extracellular | H+ [extracellular space] + Tryptophanyl-Prolyl-Glycine [extracellular space] ⇌ H+ [cytosol] + Tryptophanyl-Prolyl-Glycine [cytosol] | several | - | SLC15A1 or SLC15A2 | -
Transport of TrpProLeu, Extracellular | H+ [extracellular space] + Tryptophanyl-Prolyl-Leucine [extracellular space] ⇌ H+ [cytosol] + Tryptophanyl-Prolyl-Leucine [cytosol] | several | - | SLC15A1 or SLC15A2 | -
Transport of TrpProVal, Extracellular | H+ [extracellular space] + Tryptophanyl-Prolyl-Valine [extracellular space] ⇌ H+ [cytosol] + Tryptophanyl-Prolyl-Valine [cytosol] | several | - | SLC15A1 or SLC15A2 | -
Transport of TrpSertyr, Extracellular | H+ [extracellular space] + Tryptophanyl-Seryl-Tyrosine [extracellular space] ⇌ H+ [cytosol] + Tryptophanyl-Seryl-Tyrosine [cytosol] | several | - | SLC15A1 or SLC15A2 | -
Transport of TrpThrGlu, Extracellular | H+ [extracellular space] + Tryptophanyl-Threonyl-Glutamate [extracellular space] ⇌ H+ [cytosol] + Tryptophanyl-Threonyl-Glutamate [cytosol] | several | - | SLC15A1 or SLC15A2 | -
Transport of TrpThrIle, Extracellular | H+ [extracellular space] + Tryptophanyl-Threonyl-Isoleucine [extracellular space] ⇌ H+ [cytosol] + Tryptophanyl-Threonyl-Isoleucine [cytosol] | several | - | SLC15A1 or SLC15A2 | -
Transport of TrpThrtyr, Extracellular | H+ [extracellular space] + Tryptophanyl-Threonyl-Tyrosine [extracellular space] ⇌ H+ [cytosol] + Tryptophanyl-Threonyl-Tyrosine [cytosol] | several | - | SLC15A1 or SLC15A2 | -
Transport of TrptyrGln, Extracellular | H+ [extracellular space] + Tryptophanyl-Tyrosyl-Glutamine [extracellular space] ⇌ H+ [cytosol] + Tryptophanyl-Tyrosyl-Glutamine [cytosol] | several | - | SLC15A1 or SLC15A2 | -
Transport of Trptyrtyr, Extracellular | H+ [extracellular space] + Tryptophanyl-Tyrosyl-Tyrosine [extracellular space] ⇌ H+ [cytosol] + Tryptophanyl-Tyrosyl-Tyrosine [cytosol] | several | - | SLC15A1 or SLC15A2 | -
Transport of TrpValAsp, Extracellular | H+ [extracellular space] + Tryptophanyl-Valyl-Aspartate [extracellular space] ⇌ H+ [cytosol] + Tryptophanyl-Valyl-Aspartate [cytosol] | several | - | SLC15A1 or SLC15A2 | -
Transport of TyrAla, Extracellular | H+ [extracellular space] + Tyrosyl-Alanine [extracellular space] ⇌ H+ [cytosol] + Tyrosyl-Alanine [cytosol] | several | - | SLC15A1 or SLC15A2 | -
Transport of TyrAlaPhe, Extracellular | H+ [extracellular space] + Tyrosyl-Alaninyl-Phenylalanine [extracellular space] ⇌ H+ [cytosol] + Tyrosyl-Alaninyl-Phenylalanine [cytosol] | several | - | SLC15A1 or SLC15A2 | -
Transport of TyrArgGlu, Extracellular | H+ [extracellular space] + Tyrosyl-Arginyl-Glutamate [extracellular space] ⇌ H+ [cytosol] + Tyrosyl-Arginyl-Glutamate [cytosol] | several | - | SLC15A1 or SLC15A2 | -
Transport of TyrArgSer, Extracellular | H+ [extracellular space] + Tyrosyl-Arginyl-Serine [extracellular space] ⇌ H+ [cytosol] + Tyrosyl-Arginyl-Serine [cytosol] | several | - | SLC15A1 or SLC15A2 | -
Transport of TyrAspArg, Extracellular | H+ [extracellular space] + Tyrosyl-Aspartyl-Arginine [extracellular space] ⇌ H+ [cytosol] + Tyrosyl-Aspartyl-Arginine [cytosol] | several | - | SLC15A1 or SLC15A2 | -
Transport of TyrCysGly, Extracellular | H+ [extracellular space] + Tyrosyl-Cysteinyl-Glycine [extracellular space] ⇌ H+ [cytosol] + Tyrosyl-Cysteinyl-Glycine [cytosol] | several | - | SLC15A1 or SLC15A2 | -
Transport of TyrCysThr, Extracellular | H+ [extracellular space] + Tyrosyl-Cysteinyl-Threonine [extracellular space] ⇌ H+ [cytosol] + Tyrosyl-Cysteinyl-Threonine [cytosol] | several | - | SLC15A1 or SLC15A2 | -
Transport of TyrGlu, Extracellular | H+ [extracellular space] + Tyrosyl-Glutamate [extracellular space] ⇌ H+ [cytosol] + Tyrosyl-Glutamate [cytosol] | several | - | SLC15A1 or SLC15A2 | -
Transport of TyrLeuArg, Extracellular | H+ [extracellular space] + Tyrosyl-Leucyl-Arginine [extracellular space] ⇌ H+ [cytosol] + Tyrosyl-Leucyl-Arginine [cytosol] | several | - | SLC15A1 or SLC15A2 | -
Transport of TyrPhetyr, Extracellular | H+ [extracellular space] + Tyrosyl-Phenylalanyl-Tyrosine [extracellular space] ⇌ H+ [cytosol] + Tyrosyl-Phenylalanyl-Tyrosine [cytosol] | several | - | SLC15A1 or SLC15A2 | -
Transport of TyrThr, Extracellular | H+ [extracellular space] + Tyrosyl-Threonine [extracellular space] ⇌ H+ [cytosol] + Tyrosyl-Threonine [cytosol] | several | - | SLC15A1 or SLC15A2 | -
Transport of TyrTrpPhe, Extracellular | H+ [extracellular space] + Tyrosyl-Tryptophanyl-Phenylalanine [extracellular space] ⇌ H+ [cytosol] + Tyrosyl-Tryptophanyl-Phenylalanine [cytosol] | several | - | SLC15A1 or SLC15A2 | -
Transport of Tyrtyr, Extracellular | H+ [extracellular space] + Tyrosyl-Tyrosine [extracellular space] ⇌ H+ [cytosol] + Tyrosyl-Tyrosine [cytosol] | several | - | SLC15A1 or SLC15A2 | -
Transport of TyrValMet, Extracellular | H+ [extracellular space] + Tyrosyl-Valyl-Methionine [extracellular space] ⇌ H+ [cytosol] + Tyrosyl-Valyl-Methionine [cytosol] | several | - | SLC15A1 or SLC15A2 | -
Transport of ValArgGly, Extracellular | H+ [extracellular space] + Valyl-Arginyl-Glycine [extracellular space] ⇌ H+ [cytosol] + Valyl-Arginyl-Glycine [cytosol] | several | - | SLC15A1 or SLC15A2 | -
Transport of ValHisAsn, Extracellular | H+ [extracellular space] + Valyl-Histidyl-Asparagine [extracellular space] ⇌ H+ [cytosol] + Valyl-Histidyl-Asparagine [cytosol] | several | - | SLC15A1 or SLC15A2 | -
Transport of ValLeuPhe, Extracellular | H+ [extracellular space] + Valyl-Leucyl-Phenylalanine [extracellular space] ⇌ H+ [cytosol] + Valyl-Leucyl-Phenylalanine [cytosol] | several | - | SLC15A1 or SLC15A2 | -
Transport of ValLystyr, Extracellular | H+ [extracellular space] + Valyl-Lysyl-Tyrosine [extracellular space] ⇌ H+ [cytosol] + Valyl-Lysyl-Tyrosine [cytosol] | several | - | SLC15A1 or SLC15A2 | -
Transport of ValPheArg, Extracellular | H+ [extracellular space] + Valyl-Phenylalanyl-Arginine [extracellular space] ⇌ H+ [cytosol] + Valyl-Phenylalanyl-Arginine [cytosol] | several | - | SLC15A1 or SLC15A2 | -
Transport of ValProTrp, Extracellular | H+ [extracellular space] + Valyl-Prolyl-Tryptophan [extracellular space] ⇌ H+ [cytosol] + Valyl-Prolyl-Tryptophan [cytosol] | several | - | SLC15A1 or SLC15A2 | -
Transport of ValSerArg, Extracellular | H+ [extracellular space] + Valyl-Seryl-Arginine [extracellular space] ⇌ H+ [cytosol] + Valyl-Seryl-Arginine [cytosol] | several | - | SLC15A1 or SLC15A2 | -
Transport of ValTrpPhe, Extracellular | H+ [extracellular space] + Valyl-Tryptophanyl-Phenylalanine [extracellular space] ⇌ H+ [cytosol] + Valyl-Tryptophanyl-Phenylalanine [cytosol] | several | - | SLC15A1 or SLC15A2 | -
Transport of ValTrpVal, Extracellular | H+ [extracellular space] + Valyl-Tryptophanyl-Valine [extracellular space] ⇌ H+ [cytosol] + Valyl-Tryptophanyl-Valine [cytosol] | several | - | SLC15A1 or SLC15A2 | -
Transport of ValVal, Extracellular | H+ [extracellular space] + Valyl-Valine [extracellular space] ⇌ H+ [cytosol] + Valyl-Valine [cytosol] | several | - | SLC15A1 or SLC15A2 | -
Transport of TrpGlyAsp, Extracellular | H+ [extracellular space] + Tryptophanyl-Glycyl-Aspartate [extracellular space] ⇌ H+ [cytosol] + Tryptophanyl-Glycyl-Aspartate [cytosol] | several | - | SLC15A1 or SLC15A2 | -
Transport of 2-Palmitoylglycerophosphocholine | 2-Palmitoylglycerophosphocholine [extracellular space] ⇌ 2-Palmitoylglycerophosphocholine [cytosol] | several | - | - | -
Transport of 1-Gamma-Linolenoyl-Cholesterol, Cholesterol-Ester (18:3, Delta 6, 9, 12) | 1-Gamma-Linolenoyl-Cholesterol, Cholesterol-Ester (18:3, Delta 6, 9, 12) [extracellular space] ⇌ 1-Gamma-Linolenoyl-Cholesterol, Cholesterol-Ester (18:3, Delta 6, 9, 12) [cytosol] | several | - | - | -
Transport of 1-Gamma-Linolenoyl-Cholesterol, Cholesterol-Ester (18:2, Delta 9, 12) | 1-Linoleoyl-Cholesterol, Cholesterol-Ester (18:2, Delta 9, 12) [extracellular space] ⇌ 1-Linoleoyl-Cholesterol, Cholesterol-Ester (18:2, Delta 9, 12) [cytosol] | several | - | - | -
Transport of 1-Vaccenoyl-Cholesterol, Cholesterol-Ester (18:1, Delta 11) | 1-Vaccenoyl-Cholesterol, Cholesterol-Ester (18:1, Delta 11) [extracellular space] ⇌ 1-Vaccenoyl-Cholesterol, Cholesterol-Ester (18:1, Delta 11) [cytosol] | several | - | - | -
Transport of 1-Timnodnoyl-Cholesterol, Cholesterol-Ester (20:5, Delta 5, 8, 11, 14, 17) | 1-Timnodnoyl-Cholesterol, Cholesterol-Ester (20:5, Delta 5,8,11,14,17) [extracellular space] ⇌ 1-Timnodnoyl-Cholesterol, Cholesterol-Ester (20:5, Delta 5,8,11,14,17) [cytosol] | several | - | - | -
Transport of Cholesteryl Arachidonate, Cholesterol-Ester (20:4, Delta 5, 8, 11, 14) | Cholesteryl Arachidonate, Cholesterol-Ester (20:4, Delta 5,8,11,14) [extracellular space] ⇌ Cholesteryl Arachidonate, Cholesterol-Ester (20:4, Delta 5,8,11,14) [cytosol] | several | - | - | -
Transport of Cholesteryl Docosahexanoate, Cholesterol-Ester (22:6, Delta 4, 7, 10, 13, 16, 19) | Cholesteryl Docosahexanoate, Cholesterol-Ester (22:6, Delta 4,7,10,13,16,19) [extracellular space] ⇌ Cholesteryl Docosahexanoate, Cholesterol-Ester (22:6, Delta 4,7,10,13,16,19) [cytosol] | several | - | - | -
Transport of 1-Docosatetraenoyglycerophosphoethanolamine (22:4, Delta 7, 10, 13, 16) | 1-Docosatetraenoyglycerophosphoethanolamine (22:4, Delta 7, 10, 13, 16) [extracellular space] ⇌ 1-Docosatetraenoyglycerophosphoethanolamine (22:4, Delta 7, 10, 13, 16) [cytosol] | several | - | - | -
Transport of Lysopc A C26:1 (Delta 5) | Lysopc A C26:1 (Delta 5) [extracellular space] ⇌ Lysopc A C26:1 (Delta 5) [cytosol] | several | - | - | -
Transport of Lysopc A C28:1 (Delta 5) | Lysopc A C28:1 (Delta 5) [extracellular space] ⇌ Lysopc A C28:1 (Delta 5) [cytosol] | several | - | - | -
Transport of Lysopc A C28:0 | Lysopc A C28:0 [extracellular space] ⇌ Lysopc A C28:0 [cytosol] | several | - | - | -
Transport of 3-Hydroxy Butyryl Carnitine | 3-Hydroxy Butyryl Carnitine [extracellular space] ⇌ 3-Hydroxy Butyryl Carnitine [cytosol] | several | - | - | -
Transport of 3-Hydroxydodecanoylcarnitine | 3-Hydroxydodecanoylcarnitine [extracellular space] ⇌ 3-Hydroxydodecanoylcarnitine [cytosol] | several | - | - | -
Transport of 3-Hydroxydecanoylcarnitine | 3-Hydroxydecanoylcarnitine [extracellular space] ⇌ 3-Hydroxydecanoylcarnitine [cytosol] | several | - | - | -
Transport of 3-Hydroxyhexadecenoylcarnitine | 3-Hydroxyhexadecenoylcarnitine [extracellular space] ⇌ 3-Hydroxyhexadecenoylcarnitine [cytosol] | several | - | - | -
Transport of 3-Hydroxyhexadecanoylcarnitine | 3-Hydroxyhexadecanoylcarnitine [extracellular space] ⇌ 3-Hydroxyhexadecanoylcarnitine [cytosol] | several | - | - | -
Transport of 3-Hydroxy-Isovaleryl Carnitine | 3-Hydroxy-Isovaleryl Carnitine [extracellular space] ⇌ 3-Hydroxy-Isovaleryl Carnitine [cytosol] | several | - | - | -
Transport of 3-Hydroxyoctadecadienoylcarnitine | 3-Hydroxyoctadecadienoylcarnitine [extracellular space] ⇌ 3-Hydroxyoctadecadienoylcarnitine [cytosol] | several | - | - | -
Transport of 3-Hydroxyoctadecanoyl Carnitine | 3-Hydroxyoctadecanoyl Carnitine [extracellular space] ⇌ 3-Hydroxyoctadecanoyl Carnitine [cytosol] | several | - | - | -
Transport of 3-Hydroxy-Octadecenoyl Carnitine | 3-Hydroxy-Octadecenoyl Carnitine [extracellular space] ⇌ 3-Hydroxy-Octadecenoyl Carnitine [cytosol] | several | - | - | -
Transport of 3-Hydroxy-Tetradecanoyl Carnitine | 3-Hydroxy-Tetradecanoyl Carnitine [extracellular space] ⇌ 3-Hydroxy-Tetradecanoyl Carnitine [cytosol] | several | - | - | -
Transport of 3-Hydroxy Tetradecenoyl-7-Carnitine | 3-Hydroxy Tetradecenoyl-7-Carnitine [extracellular space] ⇌ 3-Hydroxy Tetradecenoyl-7-Carnitine [cytosol] | several | - | - | -
Transport of 3-Hydroxy Trans7, 10-Hexadecadienoyl Carnitine | 3-Hydroxy Trans7,10-Hexadecadienoyl Carnitine [extracellular space] ⇌ 3-Hydroxy Trans7,10-Hexadecadienoyl Carnitine [cytosol] | several | - | - | -
Transport of 3-Hydroxy Trans5, 8Tetradecadienoyl Carnitine | 3-Hydroxy Trans5,8Tetradecadienoyl Carnitine [extracellular space] ⇌ 3-Hydroxy Trans5,8Tetradecadienoyl Carnitine [cytosol] | several | - | - | -
Transport of Decenoyl Carnitine | Decenoyl Carnitine [extracellular space] ⇌ Decenoyl Carnitine [cytosol] | several | - | - | -
Transport of Decanoyl Carnitine | Decanoyl Carnitine [extracellular space] ⇌ Decanoyl Carnitine [cytosol] | several | - | - | -
Transport of Sebacoyl Carnitine | Sebacoyl Carnitine [extracellular space] ⇌ Sebacoyl Carnitine [cytosol] | several | - | - | -
Transport of Dodecanedioyl Carnitine | Dodecanedioyl Carnitine [extracellular space] ⇌ Dodecanedioyl Carnitine [cytosol] | several | - | - | -
Transport of Hexadecanedioic Acid Mono-L-Carnitine Ester | Hexadecanedioic Acid Mono-L-Carnitine Ester [extracellular space] ⇌ Hexadecanedioic Acid Mono-L-Carnitine Ester [cytosol] | several | - | - | -
Transport of Malonyl Carnitine | Malonyl Carnitine [extracellular space] ⇌ Malonyl Carnitine [cytosol] | several | - | - | -
Transport of Butyryl Carnitine | Butyryl Carnitine [extracellular space] ⇌ Butyryl Carnitine [cytosol] | several | - | - | -
Transport of Succinyl Carnitine | Succinyl Carnitine [extracellular space] ⇌ Succinyl Carnitine [cytosol] | several | - | - | -
Transport of Tiglyl Carnitine | Tiglyl Carnitine [extracellular space] ⇌ Tiglyl Carnitine [cytosol] | several | - | - | -
Transport of Glutaryl Carnitine | Glutaryl Carnitine [extracellular space] ⇌ Glutaryl Carnitine [cytosol] | several | - | - | -
Transport of Hexanoyl Carnitine | Hexanoyl Carnitine [extracellular space] ⇌ Hexanoyl Carnitine [cytosol] | several | - | - | -
Transport of Adipoyl Carnitine | Adipoyl Carnitine [extracellular space] ⇌ Adipoyl Carnitine [cytosol] | several | - | - | -
Transport of Octenoyl Carnitine | Octenoyl Carnitine [extracellular space] ⇌ Octenoyl Carnitine [cytosol] | several | - | - | -
Transport of Octanoyl Carnitine | Octanoyl Carnitine [extracellular space] ⇌ Octanoyl Carnitine [cytosol] | several | - | - | -
Transport of Suberyl Carnitine | Suberyl Carnitine [extracellular space] ⇌ Suberyl Carnitine [cytosol] | several | - | - | -
Transport of Lauroyl Carnitine | Lauroyl Carnitine [extracellular space] ⇌ Lauroyl Carnitine [cytosol] | several | - | - | -
Transport of Dodecenoyl Carnitine | Dodecenoyl Carnitine [extracellular space] ⇌ Dodecenoyl Carnitine [cytosol] | several | - | - | -
Transport of Decadienoyl Carnitine | Decadienoyl Carnitine [extracellular space] ⇌ Decadienoyl Carnitine [cytosol] | several | - | - | -
Transport of Isovaleryl Carnitine | Isovaleryl Carnitine [extracellular space] ⇌ Isovaleryl Carnitine [cytosol] | several | - | - | -
Transport of Tetradecadienoyl Carnitine | Tetradecadienoyl Carnitine [extracellular space] ⇌ Tetradecadienoyl Carnitine [cytosol] | several | - | - | -
Transport of Tetradecenoyl Carnitine | Tetradecenoyl Carnitine [extracellular space] ⇌ Tetradecenoyl Carnitine [cytosol] | several | - | - | -
Transport of Hexanoate (N-C6:0), Extracellular | Hexanoate (N-C6:0) [cytosol] ⇌ Hexanoate (N-C6:0) [extracellular space] | several | - | - | -
Extracellular Transport of gncore  1 | GlcNac-Alpha-1,4-Core 1 [cytosol] ⇌ GlcNac-Alpha-1,4-Core 1 [extracellular space] | several | - | - | -
Extracellular Transport of gncore  2 | GlcNac-Alpha-1,4-Core 2 [cytosol] ⇌ GlcNac-Alpha-1,4-Core 2 [extracellular space] | several | - | - | -
Transport of Homocystine | L-Homocystine [cytosol] ⇌ L-Homocystine [extracellular space] | several | - | - | -
Ce2512Te | 13-Docosenoate [cytosol] ⇌ 13-Docosenoate [extracellular space] | several | - | - | 22041191
3-Methoxytyramine Secretion via Secretory Vesicle (ATP Driven) | 2 H2O [cytosol] + 2 ATP [cytosol] + 3 3-Methoxytyramine [cytosol] → 2 H+ [cytosol] + 2 ADP [cytosol] + 2 Orthophosphate [cytosol] + 3 3-Methoxytyramine [extracellular space] | several | - | - | 21749716
Oxidized Glutathione Irreversible Active Transport (Rbc) | H2O [cytosol] + ATP [cytosol] + Glutathione Disulfide (Oxidized Glutathione) [cytosol] → H+ [cytosol] + ADP [cytosol] + Orthophosphate [cytosol] + Glutathione Disulfide (Oxidized Glutathione) [extracellular space] | several | - | - | 21749716
Homocysteine Transport, Extracellular | L-Homocysteine [extracellular space] ⇌ L-Homocysteine [cytosol] | several | - | - | 21749716
Orotate Transporter | H+ [extracellular space] + Orotate [extracellular space] → H+ [cytosol] + Orotate [cytosol] | several | - | - | 21749716
Proton Diffusion | H+ [extracellular space] ⇌ H+ [cytosol] | several | - | - | 21749716
N-Acetylgalactosamine Export | N-Acetyl-D-Galactosamine [cytosol] → N-Acetyl-D-Galactosamine [extracellular space] | several | - | - | 25901891
Core4 (Mucin O-Glycan) Export | Core 4 [Golgi apparatus] → Core 4 [extracellular space] | several | - | - | 25901891
Core5 (Mucin O-Glycan) Export | Core 5 [Golgi apparatus] → Core 5 [extracellular space] | several | - | - | 25901891
HMR 9660 | Core 5 [cytosol] ⇌ Core 5 [extracellular space] | several | - | - | -
Core7 (Mucin O-Glycan) Export | Core 7 [Golgi apparatus] → Core 7 [extracellular space] | several | - | - | 25901891
HMR 9661 | Core 7 [cytosol] ⇌ Core 7 [extracellular space] | several | - | - | -
Core8 (Mucin O-Glycan) Export | Core 8 [Golgi apparatus] → Core 8 [extracellular space] | several | - | - | 25901891
HMR 9662 | Core 8 [cytosol] ⇌ Core 8 [extracellular space] | several | - | - | -
Dst_Antigen (Mucin O-Glycan) Export | Disialyl-T Antigen [Golgi apparatus] → Disialyl-T Antigen [extracellular space] | several | - | - | 25901891
HMR 7173 | Disialyl-T Antigen [cytosol] ⇌ Disialyl-T Antigen [extracellular space] | several | - | - | -
Galactosamine Import | D-Galactosamine [extracellular space] ⇌ D-Galactosamine [cytosol] | several | - | - | 25901891
Menaquinone Secretion/ Uptake (Menaquinone 10) | Menaquinone-10 [cytosol] ⇌ Menaquinone-10 [extracellular space] | several | - | - | 25901891
Menaquinone Secretion/ Uptake (Menaquinone 11) | Menaquinone-11 [cytosol] ⇌ Menaquinone-11 [extracellular space] | several | - | - | 25901891
Menaquinone Secretion/ Uptake (Menaquinone 7) | Menaquinone-7 [cytosol] ⇌ Menaquinone-7 [extracellular space] | several | - | - | 25901891
Menaquinone Secretion/ Uptake (Menaquinone 9) | Menaquinone-9 [cytosol] ⇌ Menaquinone-9 [extracellular space] | several | - | - | 25901891
De-Fuc Form of Pa6 (W/O Peptide Linkage) Transport, Lysosome to Extracellular | De-Fuc Form Of Pa6 (Wo Peptide Linkage) [extracellular space] ⇌ De-Fuc Form Of Pa6 (Wo Peptide Linkage) [cytosol] | several | - | - | 25901891
Stn_Antigen (Mucin O-Glycan) Export | Sialyl-Tn Antigen [Golgi apparatus] → Sialyl-Tn Antigen [extracellular space] | several | - | - | 25901891
HMR 7184 | Sialyl-Tn Antigen [cytosol] ⇌ Sialyl-Tn Antigen [extracellular space] | several | - | - | -
Lipoamide Transport | H+ [extracellular space] + Lipoamide [extracellular space] ⇌ H+ [cytosol] + Lipoamide [cytosol] | several | - | - | 17536819
Transport of F1Alpha, Lysosomal | F1Alpha [extracellular space] ⇌ F1Alpha [lysosome] | several | - | - | -
Transport of F1Alpha, Golgi Apparatus | F1Alpha [extracellular space] ⇌ F1Alpha [Golgi apparatus] | several | - | - | -
Transport of O-Methylhippurate, Extracellular | O-Methylhippurate [cytosol] ⇌ O-Methylhippurate [extracellular space] | several | - | - | 4436409
Transport of Phosphorylase-Limit Dextrin | Phosphorylase-Limit Dextrin (Glycogenin-1,6{4[1,4-Glc], 4[1,4-Glc]}) [cytosol] ⇌ Phosphorylase-Limit Dextrin (Glycogenin-1,6{4[1,4-Glc], 4[1,4-Glc]}) [extracellular space] | several | - | - | -
Transport of 3Alpha, 7Alpha-Dihydroxy-5Beta-Cholestanate, Active Transport | H2O [cytosol] + ATP [cytosol] + 3Alpha,7Alpha-Dihydroxy-5Beta-Cholestanate [cytosol] → H+ [cytosol] + ADP [cytosol] + Orthophosphate [cytosol] + 3Alpha,7Alpha-Dihydroxy-5Beta-Cholestanate [extracellular space] | several | - | ABCB11 or ABCC3 or ABCC11 | 19498215
Transport of 3Alpha, 7Alpha-Dihydroxy-5Beta-Cholestanate, Sodium Symport | Sodium [cytosol] + 3Alpha,7Alpha-Dihydroxy-5Beta-Cholestanate [cytosol] ⇌ Sodium [extracellular space] + 3Alpha,7Alpha-Dihydroxy-5Beta-Cholestanate [extracellular space] | several | - | SLC10A1 | 19498215
Transport of 3Alpha, 7Alpha, 12Alpha-Trihydroxy-5Beta-Cholestanoate, Active Transport | H2O [cytosol] + ATP [cytosol] + 3Alpha,7Alpha,12Alpha-Trihydroxy-5Beta-Cholestanoate [cytosol] → H+ [cytosol] + ADP [cytosol] + Orthophosphate [cytosol] + 3Alpha,7Alpha,12Alpha-Trihydroxy-5Beta-Cholestanoate [extracellular space] | several | - | ABCB11 or ABCC3 or ABCC11 | 19498215
Transport of 3Alpha, 7Alpha, 12Alpha-Trihydroxy-5Beta-Cholestanoate, Sodium Symport | Sodium [cytosol] + 3Alpha,7Alpha,12Alpha-Trihydroxy-5Beta-Cholestanoate [cytosol] ⇌ Sodium [extracellular space] + 3Alpha,7Alpha,12Alpha-Trihydroxy-5Beta-Cholestanoate [extracellular space] | several | - | SLC10A1 | 19498215
Transport of 5Beta-Cholestane-3Alpha, 7Alpha, 26-Triol, Active Transport | H2O [cytosol] + ATP [cytosol] + 5Beta-Cholestane-3Alpha,7Alpha,26-Triol [cytosol] → H+ [cytosol] + ADP [cytosol] + Orthophosphate [cytosol] + 5Beta-Cholestane-3Alpha,7Alpha,26-Triol [extracellular space] | several | - | ABCB11 or ABCC3 or ABCC11 | 19498215
Transport of 5Beta-Cholestane-3Alpha, 7Alpha, 26-Triol, Sodium Symport | Sodium [cytosol] + 5Beta-Cholestane-3Alpha,7Alpha,26-Triol [cytosol] ⇌ Sodium [extracellular space] + 5Beta-Cholestane-3Alpha,7Alpha,26-Triol [extracellular space] | several | - | SLC10A1 | 19498215
Transport of 7Alpha-Hydroxycholest-4-En-3-One, Active Transport | H2O [cytosol] + ATP [cytosol] + 7Alpha-Hydroxycholest-4-En-3-One [cytosol] → H+ [cytosol] + ADP [cytosol] + Orthophosphate [cytosol] + 7Alpha-Hydroxycholest-4-En-3-One [extracellular space] | several | - | ABCB11 or ABCC3 or ABCC11 | 19498215
Transport of 7Alpha-Hydroxycholest-4-En-3-One, Sodium Symport | Sodium [cytosol] + 7Alpha-Hydroxycholest-4-En-3-One [cytosol] ⇌ Sodium [extracellular space] + 7Alpha-Hydroxycholest-4-En-3-One [extracellular space] | several | - | SLC10A1 | 19498215
Transport of 7Alpha, 12Alpha-Dihydroxycholest-4-En-3-One, Active Transport | H2O [cytosol] + ATP [cytosol] + 7Alpha,12Alpha-Dihydroxycholest-4-En-3-One [cytosol] → H+ [cytosol] + ADP [cytosol] + Orthophosphate [cytosol] + 7Alpha,12Alpha-Dihydroxycholest-4-En-3-One [extracellular space] | several | - | ABCB11 or ABCC3 or ABCC11 | 19498215
Transport of 7-Ketolithocholate, Active Transport | H2O [cytosol] + ATP [cytosol] + 7-Ketolithocholate [cytosol] → H+ [cytosol] + ADP [cytosol] + Orthophosphate [cytosol] + 7-Ketolithocholate [extracellular space] | several | - | ABCB11 or ABCC3 or ABCC11 | 19498215
Transport of 7-Ketolithocholate, Sodium Symport | Sodium [cytosol] + 7-Ketolithocholate [cytosol] ⇌ Sodium [extracellular space] + 7-Ketolithocholate [extracellular space] | several | - | SLC10A1 | 19498215
CO2 Transporter via Diffusion | CO2 [extracellular space] ⇌ CO2 [cytosol] | several | - | - | -
Transport of Glycylleucine by the Apical Pept1 Amino Acid Transporters | H+ [extracellular space] + Glycylleucine [extracellular space] → H+ [cytosol] + Glycylleucine [cytosol] | several | - | SLC15A1 | 7858848, 14965252, 14977407, 10330047
H2O Transport via Diffusion | H2O [extracellular space] ⇌ H2O [cytosol] | several | - | AQP1 or AQP4 or MIP or AQP2 or AQP5 or AQP8 | 11024018, 11034615, 12748858, 2490366, 8063771
Sodium Proton Antiporter (H:Na Is 1:1) | H+ [extracellular space] + Sodium [cytosol] ⇌ H+ [cytosol] + Sodium [extracellular space] | several | - | SLC9A4 or SLC9A1 or SLC9A3 or SLC9A2 or SLC9A5 | 10444453, 12845533, 2536298, 2581505, 7631746, 7759094, 8199403, 8595899, 9933641
O2 Transport (Diffusion) | Oxygen [extracellular space] ⇌ Oxygen [cytosol] | several | - | - | -
Transport of Orthophosphate | H+ [extracellular space] + Orthophosphate [extracellular space] ⇌ H+ [cytosol] + Orthophosphate [cytosol] | several | - | - | 22041191
Transport of Guanine | Guanine [extracellular space] ⇌ Guanine [cytosol] | several | - | SLC29A2 | 12006583, 12838422
Transport of Ammonium ion | Ammonium [extracellular space] ⇌ Ammonium [cytosol] | several | - | - | 22041191
Hypoxanthine Transport | Hypoxanthine [extracellular space] ⇌ Hypoxanthine [cytosol] | several | - | SLC29A2 | 12006583, 12838422
Phosphate Transport In/Out via Three Na+ Symporter | 3 Sodium [extracellular space] + Orthophosphate [extracellular space] ⇌ Orthophosphate [cytosol] + 3 Sodium [cytosol] | several | - | SLC17A4 or SLC17A3 or SLC17A2 or SLC17A1 or SLC34A1 or SLC34A2 | 12750889, 12811560, 8815811
D-Xylose Reversible Transport | Aldehydo-D-Xylose [extracellular space] ⇌ Aldehydo-D-Xylose [cytosol] | several | - | SLC2A3 | 10421229, 12750891, 3170580, 8504756, 9230074
Transport of Pyridoxine via Diffusion | Pyridoxine [extracellular space] ⇌ Pyridoxine [cytosol] | several | - | - | 6380540
Transport of Pyridoxal | Pyridoxal [extracellular space] ⇌ Pyridoxal [cytosol] | several | - | - | 6380540
Transport of Pyridoxamine via Diffusion | Pyridoxamine [extracellular space] ⇌ Pyridoxamine [cytosol] | several | - | - | 6380540
Ethanol Reversible Transport | Ethanol [extracellular space] ⇌ Ethanol [cytosol] | several | - | - | -
Acetaldehyde Reversible Transport | Acetaldehyde [extracellular space] ⇌ Acetaldehyde [cytosol] | several | - | - | -
Menaquinone Secretion/ Uptake (Menaquinone 8) | Menaquinone-8 [cytosol] ⇌ Menaquinone-8 [extracellular space] | several | - | - | 25901891
Transport of Phenylpyruvate via Proton Symport | H+ [extracellular space] + Keto-Phenylpyruvate [extracellular space] ⇌ H+ [cytosol] + Keto-Phenylpyruvate [cytosol] | several | - | SLC16A1 or SLC16A7 or SLC16A3 | 4418160
Transport 3-Methoxy-4-Hydroxymandelate, Extracellular | 3-Methoxy-4-Hydroxymandelate [cytosol] → 3-Methoxy-4-Hydroxymandelate [extracellular space] | several | - | - | 15317907
Transport of Glyoxylate, Extracellular | Glyoxylate [cytosol] → Glyoxylate [extracellular space] | several | - | - | 17055076, 23966945
Secretion of N-Acetyl-Tyrosine | N-Acetyl-Tyrosine [cytosol] → N-Acetyl-Tyrosine [extracellular space] | several | - | - | 7705801, 2507878, 11005799
Transport of Succinylacetone | Succinylacetone [cytosol] → Succinylacetone [extracellular space] | several | - | - | -
Secretion of Acetyl-Vanilalanine | N-Acetylvanilalanine [cytosol] → N-Acetylvanilalanine [extracellular space] | several | - | - | -
Secretion of Vanil-Lactate | Vanil-Lactate [cytosol] → Vanil-Lactate [extracellular space] | several | - | - | -
Transport of 2-Hydroxy-3-Methyl-Valerate | 2-Hydroxy-3-Methyl-Valerate [cytosol] ⇌ 2-Hydroxy-3-Methyl-Valerate [extracellular space] | several | - | - | -
Transport of 2-Hydroxy-Isovalerate | 2-Hydroxy-Isovalerate [cytosol] ⇌ 2-Hydroxy-Isovalerate [extracellular space] | several | - | - | -
Transport of 2-Methyl-3-Hydroxy-Butyrate, Extracellular | 2-Methyl-3-Hydroxy-Butyrate [cytosol] → 2-Methyl-3-Hydroxy-Butyrate [extracellular space] | several | - | - | -
Transport of 2-Methyl-3-Hydroxy-Valerate | 2-Methyl-3-Hydroxy-Valerate [cytosol] → 2-Methyl-3-Hydroxy-Valerate [extracellular space] | several | - | - | -
Transport of 3-Hydroxy-3-Methyl-Glutarate | 3-Hydroxy-3-Methyl-Glutarate [cytosol] → 3-Hydroxy-3-Methyl-Glutarate [extracellular space] | several | - | - | -
Transport of 3-Methyl-Glutaconate, Extracellular | 3-Methyl-Glutaconate [cytosol] → 3-Methyl-Glutaconate [extracellular space] | several | - | - | -
Transport of 3-Methyl-Glutarate | 3-Methyl-Glutarate [cytosol] → 3-Methyl-Glutarate [extracellular space] | several | - | - | -
Transport of Propionyl-Glycine, Extracellular | Propionyl-Glycine [cytosol] → Propionyl-Glycine [extracellular space] | several | - | - | -
Transport of Mevalonate-Lactone | Mevalonate-Lactone [cytosol] → Mevalonate-Lactone [extracellular space] | several | - | - | 11522061
Transport of Tiglylglycine, Extracellular | Tiglyl Glycine [cytosol] → Tiglyl Glycine [extracellular space] | several | - | - | -
Transport of 3-Hydroxy-Glutarate, Extracellular | 3-Hydroxy-Glutarate [cytosol] → 3-Hydroxy-Glutarate [extracellular space] | several | - | - | 16573641, 18348873, 16111821
Transport of Glutaconate, Extracellular | Glutaconate [cytosol] → Glutaconate [extracellular space] | several | - | - | 15922108
Transport of 3-Hydroxy-Isovalerate, Extracellular | 3-Hydroxyisovaleric Acid [cytosol] → 3-Hydroxyisovaleric Acid [extracellular space] | several | - | - | 4684367, 7116632
Transport of 3-Hydroxy-Adipate, Extracellular | 3-Hydroxy-Adipate [cytosol] → 3-Hydroxy-Adipate [extracellular space] | several | - | - | 2739576
Transport of 3-Hydroxy-Sebacic Acid, Extracellular | 3-Hydroxy-Sebacic Acid [cytosol] → 3-Hydroxy-Sebacic Acid [extracellular space] | several | - | - | 8295400, 14708889, 1444166
Transport of 3-Hydoxy-Suberic Acid, Extracellular | 3-Hydoxy-Suberic Acid [cytosol] → 3-Hydoxy-Suberic Acid [extracellular space] | several | - | - | 2001377
Transport of 5-Hydroxy-Hexanoate, Extracellular | 5-Hydroxyhexanoic Acid [cytosol] → 5-Hydroxyhexanoic Acid [extracellular space] | several | - | - | 8371066
Transport of 7-Hydroxy-Octanoate, Extracellular | 7-Hydroxy-Octanoate [cytosol] → 7-Hydroxy-Octanoate [extracellular space] | several | - | - | 8799296, 2094705
Transport of Ethylmalonic Acid | Ethylmalonic Acid [cytosol] → Ethylmalonic Acid [extracellular space] | several | - | - | 500826, 8283379, 22133302, 8725270
Transport of Hexanoyl-Glycine | Hexanoyl-Glycine [cytosol] → Hexanoyl-Glycine [extracellular space] | several | - | - | 500826, 8283379, 22133302, 8725270
Transport of Methyl-Succinate | Methyl-Succinate [cytosol] → Methyl-Succinate [extracellular space] | several | - | - | 8799296, 2094705
Transport of Suberyl-Glycine | Suberyl-Glycine [cytosol] → Suberyl-Glycine [extracellular space] | several | - | - | 2775902, 947635
Transport of 4-Hydroxy-Butyrate, Extracellular | 4-Hydroxy-Butyrate [cytosol] → 4-Hydroxy-Butyrate [extracellular space] | several | - | - | 9553943, 3126356
Transport of Sphingomyeline | Sphingomyelin [cytosol] → Sphingomyelin [extracellular space] | several | - | - | -
Endocytosis of Sphingomyelin | H2O [lysosome] + ATP [lysosome] + Sphingomyelin [extracellular space] → Orthophosphate [lysosome] + H+ [lysosome] + Sphingomyelin [lysosome] + ADP [lysosome] | several | - | - | -
Extracellular Transport of Sphingomyeline, Active Transport | H2O [cytosol] + ATP [cytosol] + Sphingomyelin [cytosol] → H+ [cytosol] + ADP [cytosol] + Orthophosphate [cytosol] + Sphingomyelin [extracellular space] | several | 3.6.3.44 | ABCB1 or ABCC1 | -
Transport of 2-Hydroxy-Glutarate, Extracellular | 2-Hydroxy-Glutarate [cytosol] → 2-Hydroxy-Glutarate [extracellular space] | several | - | - | 16573641
Transport of Glutarate, Extracellular | Glutarate [cytosol] → Glutarate [extracellular space] | several | - | - | -
Transport of 7Z, 10Z-Hexadecadienoic Acid into Extracellular Space | H2O [cytosol] + ATP [cytosol] + 7Z,10Z-Hexadecadienoic Acid [cytosol] → H+ [cytosol] + ADP [cytosol] + Orthophosphate [cytosol] + 7Z,10Z-Hexadecadienoic Acid [extracellular space] | several | - | - | 24653705, 9831619, 5555776, 23104810
Transport of 7, 10, 13-Hexadecatrienoic Acid into Extracellular Space | H2O [cytosol] + ATP [cytosol] + (Z,Z,Z)-7,10,13-Hexadecatrienoic Acid [cytosol] → H+ [cytosol] + ADP [cytosol] + Orthophosphate [cytosol] + (Z,Z,Z)-7,10,13-Hexadecatrienoic Acid [extracellular space] | several | - | - | 24653705, 9831619, 5555776, 23104810
Transport of Trans-Delta-2-Heptadecanoic Acid, Extracellular | H2O [cytosol] + ATP [cytosol] + Trans-Delta-2-Heptadecanoic Acid [cytosol] → H+ [cytosol] + ADP [cytosol] + Orthophosphate [cytosol] + Trans-Delta-2-Heptadecanoic Acid [extracellular space] | several | - | - | 24653705, 9831619, 5555776, 23104810
Transport of Trans, Cis, Cis-2, 11, 14-Eicosatrienoic Acid | H2O [cytosol] + ATP [cytosol] + Trans,Cis,Cis-2,11,14-Eicosatrienoic Acid [cytosol] → H+ [cytosol] + ADP [cytosol] + Orthophosphate [cytosol] + Trans,Cis,Cis-2,11,14-Eicosatrienoic Acid [extracellular space] | several | - | - | -
Transport of 5, 8, 11, 14, 17-Eicosapentenoic Acid, Extracellular Space | H2O [cytosol] + ATP [cytosol] + 5,8,11,14,17-Eicosapentenoic Acid [cytosol] → H+ [cytosol] + ADP [cytosol] + Orthophosphate [cytosol] + 5,8,11,14,17-Eicosapentenoic Acid [extracellular space] | several | - | - | 24653705, 9831619, 5555776, 23104810
Transport of Agmatinium into Extracellular Space | Agmatine [cytosol] ⇌ Agmatine [extracellular space] | several | - | SLC22A2 | 12538837
Transport of Androst-4-Ene-3, 17-Dione, Extracellular | H2O [cytosol] + ATP [cytosol] + Androst-4-Ene-3,17-Dione [cytosol] → H+ [cytosol] + ADP [cytosol] + Orthophosphate [cytosol] + Androst-4-Ene-3,17-Dione [extracellular space] | several | - | ABCB1 | 15290871
Transport of 16Alpha-Hydroxydehydroepiandrosterone, Extracellular | H2O [cytosol] + ATP [cytosol] + 16Alpha-Hydroxydehydroepiandrosterone [cytosol] → H+ [cytosol] + ADP [cytosol] + Orthophosphate [cytosol] + 16Alpha-Hydroxydehydroepiandrosterone [extracellular space] | several | - | ABCB1 | 15290871
Transport of 3Alpha-Hydroxy-5Beta-Androstan-17-One, Extracellular | H2O [cytosol] + ATP [cytosol] + 3Alpha-Hydroxy-5Beta-Androstan-17-One [cytosol] → H+ [cytosol] + ADP [cytosol] + Orthophosphate [cytosol] + 3Alpha-Hydroxy-5Beta-Androstan-17-One [extracellular space] | several | - | ABCB1 | 15290871
HMR 9178 | 3Alpha-Hydroxy-5Beta-Androstan-17-One [cytosol] ⇌ 3Alpha-Hydroxy-5Beta-Androstan-17-One [extracellular space] | several | - | - | -
Transport of 5Alpha-Androstane-3, 17-Dione, Extracellular | H2O [cytosol] + ATP [cytosol] + 5Alpha-Androstane-3,17-Dione [cytosol] → H+ [cytosol] + ADP [cytosol] + Orthophosphate [cytosol] + 5Alpha-Androstane-3,17-Dione [extracellular space] | several | - | ABCB1 | 15290871

Subsystem: Transport, extracellular